Context-specific HBEC model from Recon3D via FASTCORE (MSBIDynamics/HMPV-Host-VBOF): Steroid Metabolism
Organism: Homo sapiens
3 reactions and 5 genes.
The model file names no subsystems; reactions are grouped by the subsystem or pathway that their identifiers have in BiGG, VMH, KEGG or MetaCyc, so a group may be only a fragment of its pathway.

1. UDP-Glucuronosyltransferase 1-10 Precursor, Microsomal
   Bilirubin cytosol + UDP-D-glucuronate <=> Bilirubin monoglucuronide + UDP  (endoplasmic reticulum)
   Genes: UGT1A8

2. 3Alpha, 7Alpha, 12Alpha-Trihydroxy-5Beta-Cholest-24-Enoyl Coenzyme A Hydratase
   3alpha,7alpha,12alpha-Trihydroxy-5beta-cholest-24-enoyl-CoA + H2O => 3alpha,7alpha,12alpha,24-Tetrahydroxy-5beta-cholestanoyl-CoA  (mitochondria)
   Genes: HSD17B4

3. 3-Hydroxyacyl Coenzyme A Dehydrogenase
   3alpha,7alpha,12alpha,24-Tetrahydroxy-5beta-cholestanoyl-CoA + NAD+ <=> 3alpha,7alpha,12alpha-Trihydroxy-5beta-24-oxocholestanoyl-CoA + H+ + NADH  (mitochondria)
   Genes: HSD17B10 or HADHA or HADH

Genes: UGT1A8, HSD17B4, HSD17B10, HADHA, HADH